One subsystem of SoFBA (taritkonuntakiet/dphil-fba-models), a genome-scale metabolic model of an organism or community that the file does not name: 4 reactions and 8 genes.

reaction | equation | compartment | EC | gene rule | PMID
BRANCHED-CHAINAMINOTRANSFERVAL-RXN:Branched-chain amino acid aminotransferase | 2-KETOGLUTARATE + VAL <-> 2-KETO-ISOVALERATE + GLT | compartment p | 2.6.1.42 | (SOLYC01G017610.1) or (SOLYC12G088220.1) or (SOLYC03G043880.2) or (SOLYC04G077240.2) or (SOLYC05G031600.1) or (SOLYC07G021630.2) or (SOLYC02G091970.2) or (SOLYC00G178340.1) | -
BRANCHED-CHAINAMINOTRANSFERVAL-RXN:Branched-chain amino acid aminotransferase | VAL + 2-KETOGLUTARATE <-> GLT + 2-KETO-ISOVALERATE | mitochondrion | 2.6.1.42 | (SOLYC01G017610.1) or (SOLYC12G088220.1) or (SOLYC03G043880.2) or (SOLYC04G077240.2) or (SOLYC05G031600.1) or (SOLYC07G021630.2) or (SOLYC02G091970.2) or (SOLYC00G178340.1) | -
BRANCHED-CHAINAMINOTRANSFERVAL-RXN:Branched-chain amino acid aminotransferase | 2-KETOGLUTARATE + VAL <-> 2-KETO-ISOVALERATE + GLT | compartment p | 2.6.1.42 | (SOLYC01G017610.1) or (SOLYC12G088220.1) or (SOLYC03G043880.2) or (SOLYC04G077240.2) or (SOLYC05G031600.1) or (SOLYC07G021630.2) or (SOLYC02G091970.2) or (SOLYC00G178340.1) | -
BRANCHED-CHAINAMINOTRANSFERVAL-RXN:Branched-chain amino acid aminotransferase | VAL + 2-KETOGLUTARATE <-> 2-KETO-ISOVALERATE + GLT | mitochondrion | 2.6.1.42 | (SOLYC01G017610.1) or (SOLYC12G088220.1) or (SOLYC03G043880.2) or (SOLYC04G077240.2) or (SOLYC05G031600.1) or (SOLYC07G021630.2) or (SOLYC02G091970.2) or (SOLYC00G178340.1) | -

Subsystem: valine degradation I